# Sulfur cycle - Vibrio sp. sp1
KEGG pathway vip01320
Organism: Vibrio sp. sp1 (Prokaryotes > Bacteria > other Gammaproteobacteria > Vibrio)
Projected from a reference pathway through KEGG orthologs, so not all of it need apply to this organism.
Class: Pathway map

[Assimilatory sulfate reduction, sulfate => H2S (module M00176, complete in this genome)]
Step 1: Sulfate => Adenylyl sulfate. ATP + Sulfate <=> Diphosphate + Adenylyl sulfate (R00529, EC 2.7.7.4). Catalysed by sulfate adenylyltransferase subunit 1: cysN (H9L11_07990), cysN (H9L11_08445); sulfate adenylyltransferase subunit 2: cysD (H9L11_08005), cysD (H9L11_08440).
Step 2: Adenylyl sulfate => 3'-Phosphoadenylyl sulfate. ATP + Adenylyl sulfate <=> ADP + 3'-Phosphoadenylyl sulfate (R00509, EC 2.7.1.25). Catalysed by adenylylsulfate kinase: cysC (H9L11_08000), cysC (H9L11_08455).
Step 3: 3'-Phosphoadenylyl sulfate => Sulfite. Thioredoxin + 3'-Phosphoadenylyl sulfate <=> Thioredoxin disulfide + Sulfite + Adenosine 3',5'-bisphosphate (R02021, EC 1.8.4.8). Catalysed by phosphoadenosine phosphosulfate reductase: H9L11_04835.
Step 4: Sulfite => Hydrogen sulfide. Hydrogen sulfide + 3 NADP+ + 3 H2O <=> Sulfite + 3 NADPH + 3 H+ (R00858, EC 1.8.1.2). Catalysed by sulfite reductase (NADPH) flavoprotein alpha-component: H9L11_04845; sulfite reductase (NADPH) hemoprotein beta-component: cysI (H9L11_04840).

[Further reactions]
* Thiosulfate => Tetrathionate. 2 Thiosulfate + 2 Ferricytochrome c <=> Tetrathionate + 2 Ferrocytochrome c (R00029, EC 1.8.2.2). Catalysed by thiosulfate dehydrogenase: H9L11_01300.
* Hydrogen sulfide => L-Cysteine. O-Acetyl-L-serine + Hydrogen sulfide <=> L-Cysteine + Acetate (R00897, EC 2.5.1.47). Catalysed by cysteine synthase: H9L11_11755.
* Links Tetrathionate and Thiosulfate. Tetrathionate + 2 e- <=> 2 Thiosulfate (R10150). Catalysed by tetrathionate reductase subunit A: ttrA (H9L11_01290); tetrathionate reductase subunit B: H9L11_01280; tetrathionate reductase subunit C: nrfD (H9L11_01285).

[Modules complete in this genome]
* Cysteine biosynthesis, serine => cysteine (M00021)
* Assimilatory sulfate reduction, sulfate => H2S (M00176)
